Thiamine (vitamin B1) metabolism in Saccharomyces cerevisiae
Subsystem of Lahtvee2016 - Automatically generated model for S. cerevisiae - osmo600_1 (BioModels MODEL1511100015), a genome-scale metabolic model of Saccharomyces cerevisiae. It holds 3 reactions.

1. (DL)-glycerol-3-phosphatase 2, EC 3.1.3.-
   thiamin monophosphate + H2O -> thiamin + phosphate  (cytosol)

2. Thiamine pyrophosphokinase, EC 2.7.6.2
   ATP + thiamin -> AMP + thiamin diphosphate  (cytosol)

3. Thiamin phosphate kinase, EC 2.7.4.16
   ATP + thiamin monophosphate <-> ADP + thiamin diphosphate  (cytosol)